Valine, leucine and isoleucine degradation - Hydrogenophaga sp. BPS33
KEGG pathway hyn00280
Organism: Hydrogenophaga sp. BPS33 (Prokaryotes > Bacteria > Betaproteobacteria > Hydrogenophaga)
Projected from a reference pathway through KEGG orthologs, so not all of it need apply to this organism.
Class: Metabolism > Amino acid metabolism

## Leucine degradation, leucine => acetoacetate + acetyl-CoA (module M00036, partly present)
1. L-Leucine <=> 4-Methyl-2-oxopentanoate. L-Leucine + 2-Oxoglutarate <=> 4-Methyl-2-oxopentanoate + L-Glutamate (R01090, EC 2.6.1.42). Catalysed by branched-chain amino acid aminotransferase: F9K07_02215.
2. 4-Methyl-2-oxopentanoate + Enzyme N6-(lipoyl)lysine => [Dihydrolipoyllysine-residue (2-methylpropanoyl)transferase] S-(3-methylbutanoyl)dihydrolipoyllysine. Reaction R07601 then R07602. No gene is listed for this step.
3. [Dihydrolipoyllysine-residue (2-methylpropanoyl)transferase] S-(3-methylbutanoyl)dihydrolipoyllysine => 3-Methylbutanoyl-CoA + Enzyme N6-(dihydrolipoyl)lysine. Reaction R04097. No gene is listed for this step.
4. Enzyme N6-(dihydrolipoyl)lysine => Enzyme N6-(lipoyl)lysine. Enzyme N6-(dihydrolipoyl)lysine + NAD+ <=> Enzyme N6-(lipoyl)lysine + NADH + H+ (R07618, EC 1.8.1.4). Catalysed by dihydrolipoyl dehydrogenase: lpdA (F9K07_02830), lpdA (F9K07_13235), lpdA (F9K07_13290).
5. From the product of step 3: 3-Methylbutanoyl-CoA => 3-Methylcrotonyl-CoA. 3-Methylbutanoyl-CoA + FAD <=> 3-Methylcrotonyl-CoA + FADH2 (R04095, EC 1.3.8.4, 1.3.8.7). Catalysed by acyl-CoA dehydrogenase: F9K07_00330, F9K07_02665, F9K07_02845, F9K07_02965, F9K07_03980, F9K07_06665, F9K07_07785, F9K07_11950, F9K07_14085, F9K07_22330, F9K07_22795, F9K07_24620, F9K07_30310; isovaleryl-CoA dehydrogenase: F9K07_03910.
6. 3-Methylcrotonyl-CoA => 3-Methylglutaconyl-CoA. ATP + 3-Methylcrotonyl-CoA + HCO3- <=> ADP + Orthophosphate + 3-Methylglutaconyl-CoA (R04138, EC 6.4.1.4). Catalysed by 3-methylcrotonyl-CoA carboxylase alpha subunit: F9K07_00320, F9K07_03995, F9K07_13065; 3-methylcrotonyl-CoA carboxylase beta subunit: F9K07_00315, F9K07_03965.
7. 3-Methylglutaconyl-CoA <=> (S)-3-Hydroxy-3-methylglutaryl-CoA. (S)-3-Hydroxy-3-methylglutaryl-CoA <=> 3-Methylglutaconyl-CoA + H2O (R02085, EC 4.2.1.18). Catalysed by methylglutaconyl-CoA hydratase: F9K07_03985.
8. (S)-3-Hydroxy-3-methylglutaryl-CoA => Acetoacetate. (S)-3-Hydroxy-3-methylglutaryl-CoA <=> Acetyl-CoA + Acetoacetate (R01360, EC 4.1.3.4). Catalysed by hydroxymethylglutaryl-CoA lyase: F9K07_04005, F9K07_08015, F9K07_15880, F9K07_21905, F9K07_27610.

## Propanoyl-CoA metabolism, propanoyl-CoA => succinyl-CoA (module M00741, partly present)
1. Propanoyl-CoA => (S)-Methylmalonyl-CoA. ATP + Propanoyl-CoA + HCO3- <=> ADP + Orthophosphate + (S)-Methylmalonyl-CoA (R01859, EC 6.4.1.3). Catalysed by propionyl-CoA carboxylase alpha subunit: F9K07_13805; propionyl-CoA carboxylase beta subunit: F9K07_13800.
2. (S)-Methylmalonyl-CoA <=> (R)-Methylmalonyl-CoA. Reaction R02765. No gene is listed for this step.
3. (R)-Methylmalonyl-CoA <=> Succinyl-CoA (R00833, EC 5.4.99.2). Catalysed by methylmalonyl-CoA mutase: scpA (F9K07_13780); methylmalonyl-CoA mutase, N-terminal domain: F9K07_00545, F9K07_01795; methylmalonyl-CoA mutase, C-terminal domain: F9K07_00550, F9K07_01800.

## Further reactions
* L-Leucine <=> 4-Methyl-2-oxopentanoate. L-Leucine + H2O + NAD+ <=> 4-Methyl-2-oxopentanoate + Ammonia + NADH + H+ (R01088, EC 1.4.1.9). Catalysed by leucine dehydrogenase: F9K07_07320.
* (S)-2-Methylbutanoyl-CoA => 2-Methylbut-2-enoyl-CoA. (S)-2-Methylbutanoyl-CoA + Acceptor <=> 2-Methylbut-2-enoyl-CoA + Reduced acceptor (R03172, EC 1.3.8.1, 1.3.8.7). Catalysed by butyryl-CoA dehydrogenase: F9K07_03930; acyl-CoA dehydrogenase: F9K07_00330, F9K07_02665, F9K07_02845, F9K07_02965, F9K07_03980, F9K07_06665, F9K07_07785, F9K07_11950, F9K07_14085, F9K07_22330, F9K07_22795, F9K07_24620, F9K07_30310.
* 2-Methylbut-2-enoyl-CoA => (2S,3S)-3-Hydroxy-2-methylbutanoyl-CoA. (2S,3S)-3-Hydroxy-2-methylbutanoyl-CoA <=> 2-Methylbut-2-enoyl-CoA + H2O (R04204, EC 4.2.1.17). Catalysed by enoyl-CoA hydratase: F9K07_05585, F9K07_24065; 3-hydroxyacyl-CoA dehydrogenase / enoyl-CoA hydratase / 3-hydroxybutyryl-CoA epimerase: F9K07_03155, F9K07_13550.
* (2S,3S)-3-Hydroxy-2-methylbutanoyl-CoA <=> 2-Methylacetoacetyl-CoA. (2S,3S)-3-Hydroxy-2-methylbutanoyl-CoA + NAD+ <=> 2-Methylacetoacetyl-CoA + NADH + H+ (R04203, EC 1.1.1.35). Catalysed by 3-hydroxyacyl-CoA dehydrogenase / enoyl-CoA hydratase / 3-hydroxybutyryl-CoA epimerase: F9K07_03155, F9K07_13550.
* 2-Methylacetoacetyl-CoA => Propanoyl-CoA + Acetyl-CoA. Propanoyl-CoA + Acetyl-CoA <=> CoA + 2-Methylacetoacetyl-CoA (R00927, EC 2.3.1.16). Catalysed by acetyl-CoA acyltransferase: F9K07_02990, F9K07_03075, F9K07_05485, F9K07_07780, F9K07_14675.
* Acetyl-CoA <=> Acetoacetyl-CoA. 2 Acetyl-CoA <=> CoA + Acetoacetyl-CoA (R00238, EC 2.3.1.16, 2.3.1.9). Catalysed by acetyl-CoA C-acetyltransferase: F9K07_02990, F9K07_14675, F9K07_02645, F9K07_03150, F9K07_03920, F9K07_04845, F9K07_06790, F9K07_08235, F9K07_10765, F9K07_12110, F9K07_13555, F9K07_13670, F9K07_21670, F9K07_22105, F9K07_22225, F9K07_24720, F9K07_26065; acetyl-CoA acyltransferase: F9K07_02990, F9K07_03075, F9K07_05485, F9K07_07780, F9K07_14675.
* 2-Methylpropanoyl-CoA => 2-Methylprop-2-enoyl-CoA. 2-Methylpropanoyl-CoA + Acceptor <=> 2-Methylprop-2-enoyl-CoA + Reduced acceptor (R02661, EC 1.3.8.1, 1.3.8.7). Catalysed by butyryl-CoA dehydrogenase: F9K07_03930; acyl-CoA dehydrogenase: F9K07_00330, F9K07_02665, F9K07_02845, F9K07_02965, F9K07_03980, F9K07_06665, F9K07_07785, F9K07_11950, F9K07_14085, F9K07_22330, F9K07_22795, F9K07_24620, F9K07_30310.
* 2-Methylprop-2-enoyl-CoA => (S)-3-Hydroxyisobutyryl-CoA. 2-Methylprop-2-enoyl-CoA + H2O <=> (S)-3-Hydroxyisobutyryl-CoA (R04224, EC 4.2.1.17). Catalysed by enoyl-CoA hydratase: F9K07_05585, F9K07_24065; 3-hydroxyacyl-CoA dehydrogenase / enoyl-CoA hydratase / 3-hydroxybutyryl-CoA epimerase: F9K07_03155, F9K07_13550.
* (S)-3-Hydroxyisobutyrate <=> (S)-Methylmalonate semialdehyde. (S)-3-Hydroxyisobutyrate + NAD+ <=> (S)-Methylmalonate semialdehyde + NADH + H+ (R05066, EC 1.1.1.31). Catalysed by 3-hydroxyisobutyrate dehydrogenase: F9K07_19255, F9K07_30565.
* (S)-Methylmalonate semialdehyde => Methylmalonate. (S)-Methylmalonate semialdehyde + NAD+ + H2O <=> Methylmalonate + NADH + H+ (R03869, EC 1.2.1.3). Catalysed by aldehyde dehydrogenase (NAD+): F9K07_06860, F9K07_21395.
* Methylmalonate => (R)-Methylmalonyl-CoA. Methylmalonate + CoA + ATP <=> (R)-Methylmalonyl-CoA + AMP + Diphosphate (R03383, EC 6.2.1.-). Catalysed by malonyl-CoA/methylmalonyl-CoA synthetase: F9K07_16785.
* 3-Methylcrotonyl-CoA <=> 3-Hydroxyisovaleryl-CoA. 3-Hydroxyisovaleryl-CoA <=> 3-Methylcrotonyl-CoA + H2O (R04137, EC 4.2.1.17). Catalysed by enoyl-CoA hydratase: F9K07_05585, F9K07_24065; 3-hydroxyacyl-CoA dehydrogenase / enoyl-CoA hydratase / 3-hydroxybutyryl-CoA epimerase: F9K07_03155, F9K07_13550.
* Acetoacetate <=> Acetoacetyl-CoA. Succinyl-CoA + Acetoacetate <=> Succinate + Acetoacetyl-CoA (R00410, EC 2.8.3.5). Catalysed by 3-oxoacid CoA-transferase subunit A: F9K07_19110; 3-oxoacid CoA-transferase subunit B: F9K07_19105.
* Acetoacetate => Acetoacetyl-CoA. ATP + Acetoacetate + CoA <=> AMP + Diphosphate + Acetoacetyl-CoA (R01357, EC 6.2.1.16). Catalysed by acetoacetyl-CoA synthetase: F9K07_01270.
* L-Valine <=> 3-Methyl-2-oxobutanoic acid. L-Valine + 2-Oxoglutarate <=> 3-Methyl-2-oxobutanoic acid + L-Glutamate (R01214, EC 2.6.1.42). Catalysed by branched-chain amino acid aminotransferase: F9K07_02215.
* L-Valine <=> 3-Methyl-2-oxobutanoic acid. L-Valine + H2O + NAD+ <=> 3-Methyl-2-oxobutanoic acid + Ammonia + NADH + H+ (R01434, EC 1.4.1.9). Catalysed by leucine dehydrogenase: F9K07_07320.
* 2-Methyl-3-oxopropanoate => Propanoyl-CoA. 2-Methyl-3-oxopropanoate + CoA + NAD+ <=> Propanoyl-CoA + CO2 + NADH + H+ (R00922, EC 1.2.1.27). Catalysed by malonate-semialdehyde dehydrogenase (acetylating) / methylmalonate-semialdehyde dehydrogenase: F9K07_01720.
* L-Isoleucine <=> (S)-3-Methyl-2-oxopentanoic acid. L-Isoleucine + 2-Oxoglutarate <=> (S)-3-Methyl-2-oxopentanoic acid + L-Glutamate (R02199, EC 2.6.1.42). Catalysed by branched-chain amino acid aminotransferase: F9K07_02215.
* L-3-Aminoisobutanoate <=> (S)-Methylmalonate semialdehyde. L-Alanine + (S)-Methylmalonate semialdehyde <=> Pyruvate + L-3-Aminoisobutanoate (R04187, EC 2.6.1.18). Catalysed by beta-alanine--pyruvate transaminase: F9K07_07240, F9K07_27385.
